Nitrogen metabolism in an organism or community that the file does not name
Subsystem of MAG001 (azddzasw/eletromics_project_data), a genome-scale metabolic model of an organism or community that the file does not name. It holds 4 reactions and 4 genes.
The model file names no subsystems; reactions are grouped by the subsystem or pathway that their identifiers have in BiGG, VMH, KEGG or MetaCyc, so a group may be only a fragment of its pathway.

reaction | equation | compartment | EC | gene rule | PMID
rxn00102_c0: carbonate hydro-lyase (carbon-dioxide-forming) | H+ + H2CO3 <=> H2O + CO2 | cytosol | 4.2.1.1 | MAG001_29_5 | -
rxn00109_c0: ammonia:NAD+ oxidoreductase | H2O + NAD + NH3 <=> NADH + 2 H+ + Hydroxylamine | cytosol | 1.7.1.10, 1.7.99.1 | MAG001_14_35 | -
rxn03978_c0: ammonia:ferricytochrome-c oxidoreductase | 2 H2O + NH3 + 6 Cytochrome c3+ <=> 8 H+ + Nitrite + 6 Cytochrome c2+ | cytosol | 1.7.2.2 | MAG001_1_586 or MAG001_21_6 | -
rxn05064_c0: carbamate hydro-lyase | 2 H+ + Carbamate => CO2 + NH3 | cytosol | 3.5.1.110, 4.2.1.104 | - | -

Genes: MAG001_29_5, MAG001_14_35, MAG001_1_586, MAG001_21_6